A KEGG organism pathway
Organism: Bacillus thuringiensis YBT-1518 (Prokaryotes > Bacteria > Bacilli > Bacillus)
Derived from the reference map by orthology, which does not show that the pathway is active here.

[Reaction sequence 1]
1. Pyruvate + Thiamin diphosphate => 2-(alpha-Hydroxyethyl)thiamine diphosphate. Pyruvate + Thiamin diphosphate <=> 2-(alpha-Hydroxyethyl)thiamine diphosphate + CO2 (R00014, EC 1.2.4.1). Catalysed by pyruvate dehydrogenase E1 component subunit alpha: YBT1518_22035; pyruvate dehydrogenase E1 component subunit beta: YBT1518_22030.
2. 2-(alpha-Hydroxyethyl)thiamine diphosphate + Enzyme N6-(lipoyl)lysine <=> [Dihydrolipoyllysine-residue acetyltransferase] S-acetyldihydrolipoyllysine + Thiamin diphosphate (R03270, EC 1.2.4.1). Catalysed by pyruvate dehydrogenase E1 component subunit alpha: YBT1518_22035; pyruvate dehydrogenase E1 component subunit beta: YBT1518_22030.
3. [Dihydrolipoyllysine-residue acetyltransferase] S-acetyldihydrolipoyllysine <=> Acetyl-CoA + Enzyme N6-(dihydrolipoyl)lysine. Acetyl-CoA + Enzyme N6-(dihydrolipoyl)lysine <=> CoA + [Dihydrolipoyllysine-residue acetyltransferase] S-acetyldihydrolipoyllysine (R02569, EC 2.3.1.12). Catalysed by pyruvate dehydrogenase E2 component (dihydrolipoyllysine-residue acetyltransferase): YBT1518_15305, YBT1518_22025.
  Alternative to steps 1-3: Pyruvate => Acetyl-CoA. Pyruvate + CoA + NAD+ <=> Acetyl-CoA + CO2 + NADH + H+ (R00209, EC 1.2.1.104). Catalysed by pyruvate dehydrogenase E1 component subunit alpha: YBT1518_22035; pyruvate dehydrogenase E1 component subunit beta: YBT1518_22030; dihydrolipoyl dehydrogenase: acoL (YBT1518_15300), YBT1518_23005, YBT1518_22020; pyruvate dehydrogenase E2 component (dihydrolipoyllysine-residue acetyltransferase): YBT1518_15305, YBT1518_22025. Alternatively: 2 Reduced ferredoxin + Acetyl-CoA + CO2 + 2 H+ <=> 2 Oxidized ferredoxin + Pyruvate + CoA (R01196, EC 1.2.7.11). Catalysed by 2-oxoglutarate/2-oxoacid ferredoxin oxidoreductase subunit alpha: YBT1518_20725; 2-oxoglutarate/2-oxoacid ferredoxin oxidoreductase subunit beta: YBT1518_20720.
4. Enzyme N6-(dihydrolipoyl)lysine <=> Enzyme N6-(lipoyl)lysine. Enzyme N6-(dihydrolipoyl)lysine + NAD+ <=> Enzyme N6-(lipoyl)lysine + NADH + H+ (R07618, EC 1.8.1.4). Catalysed by dihydrolipoyl dehydrogenase: acoL, YBT1518_23005, YBT1518_22020.

[Reaction sequence 2]
1. Acetyl-CoA <=> Acetyl phosphate. Acetyl-CoA + Orthophosphate <=> CoA + Acetyl phosphate (R00230, EC 2.3.1.8). Catalysed by phosphate acetyltransferase: eutD (YBT1518_30295).
2. Acetyl phosphate <=> Acetate. ATP + Acetate <=> ADP + Acetyl phosphate (R00315, EC 2.7.2.1). Catalysed by acetate kinase: YBT1518_25625.

[Further reactions]
  Oxaloacetate <=> (S)-Malate. (S)-Malate + NAD+ <=> Oxaloacetate + NADH + H+ (R00342, EC 1.1.1.37). Catalysed by malate dehydrogenase: YBT1518_25385.
  Phosphoenolpyruvate => Pyruvate. ATP + Pyruvate <=> ADP + Phosphoenolpyruvate (R00200, EC 2.7.1.40). Catalysed by pyruvate kinase: YBT1518_18015, YBT1518_25415.
  Pyruvate => Acetyl phosphate. Pyruvate + Orthophosphate + Oxygen <=> Acetyl phosphate + Hydrogen peroxide + CO2 (R00207, EC 1.2.3.3). Catalysed by pyruvate oxidase: YBT1518_12890.
  Acetyl-CoA + Formate <=> Pyruvate. Acetyl-CoA + Formate <=> CoA + Pyruvate (R00212, EC 2.3.1.54). Catalysed by formate C-acetyltransferase: YBT1518_02710.
  Acetate <=> Acetyl adenylate. ATP + Acetate <=> Diphosphate + Acetyl adenylate (R00316, EC 6.2.1.1). Catalysed by acetyl-CoA synthetase: YBT1518_14035, YBT1518_25665, YBT1518_25830.
  Acetyl adenylate <=> Acetyl-CoA. Acetyl adenylate + CoA <=> AMP + Acetyl-CoA (R00236, EC 6.2.1.1). Catalysed by acetyl-CoA synthetase: YBT1518_14035, YBT1518_25665, YBT1518_25830.
  Acetyl-CoA => Acetoacetyl-CoA. 2 Acetyl-CoA <=> CoA + Acetoacetyl-CoA (R00238, EC 2.3.1.9). Catalysed by acetyl-CoA C-acetyltransferase: YBT1518_19895, YBT1518_22295, YBT1518_30060.
  Acetyl-CoA => (S)-Malate. (S)-Malate + CoA <=> Acetyl-CoA + H2O + Glyoxylate (R00472, EC 2.3.3.9). Catalysed by malate synthase: YBT1518_06695.
  (S)-Malate <=> Pyruvate. (S)-Malate + NAD+ <=> Pyruvate + CO2 + NADH + H+ (R00214, EC 1.1.1.38). Catalysed by malate dehydrogenase (oxaloacetate-decarboxylating): YBT1518_03070, YBT1518_10085, YBT1518_25440.
  Pyruvate => Oxaloacetate. ATP + Pyruvate + HCO3- <=> ADP + Orthophosphate + Oxaloacetate (R00344, EC 6.4.1.1). Catalysed by pyruvate carboxylase: YBT1518_21905.
  Acetate <=> Acetyl-CoA. Succinyl-CoA + Acetate <=> Acetyl-CoA + Succinate (R10343, EC 2.8.3.18). Catalysed by succinyl-CoA:acetate CoA-transferase: YBT1518_10350.
  Acetyl-CoA => Malonyl-CoA. ATP + Acetyl-CoA + HCO3- <=> ADP + Orthophosphate + Malonyl-CoA (R00742, EC 6.4.1.2). Catalysed by acetyl-CoA carboxylase, biotin carboxylase subunit: YBT1518_14010, YBT1518_23115; acetyl-CoA carboxylase carboxyl transferase subunit alpha: YBT1518_25425; acetyl-CoA carboxylase carboxyl transferase subunit beta: YBT1518_25430; acetyl-CoA carboxylase biotin carboxyl carrier protein: YBT1518_14015, YBT1518_23120.
  Acetyl-CoA => alpha-Isopropylmalate. alpha-Isopropylmalate + CoA <=> Acetyl-CoA + 3-Methyl-2-oxobutanoic acid + H2O (R01213, EC 2.3.3.13). Catalysed by 2-isopropylmalate synthase: YBT1518_08025.
  (R)-Lactate => Pyruvate. (R)-Lactate + 2 Ferricytochrome c <=> Pyruvate + 2 Ferrocytochrome c + 2 H+ (R00197, EC 1.1.2.4). Catalysed by D-lactate dehydrogenase (cytochrome): YBT1518_19115.
  Oxaloacetate <=> Phosphoenolpyruvate. ATP + Oxaloacetate <=> ADP + Phosphoenolpyruvate + CO2 (R00341, EC 4.1.1.49). Catalysed by phosphoenolpyruvate carboxykinase (ATP): YBT1518_26380.
  Phosphoenolpyruvate => Pyruvate. Nucleoside triphosphate + Pyruvate <=> NDP + Phosphoenolpyruvate (R02320, EC 2.7.1.40). Catalysed by pyruvate kinase: YBT1518_18015, YBT1518_25415.
  (S)-Malate <=> Fumarate. (S)-Malate <=> Fumarate + H2O (R01082, EC 4.2.1.2). Catalysed by fumarate hydratase, class I: YBT1518_02595; fumarate hydratase, class II: fumC (YBT1518_09925).
  (S)-Malate <=> Oxaloacetate. (S)-Malate + FAD <=> Oxaloacetate + FADH2 (R01257, EC 1.1.5.4). Catalysed by malate dehydrogenase (quinone): YBT1518_16360.
  (S)-Lactate <=> Pyruvate. (S)-Lactate + NAD+ <=> Pyruvate + NADH + H+ (R00703, EC 1.1.1.27). Catalysed by L-lactate dehydrogenase: ldh (YBT1518_10720), ldh (YBT1518_26965), ldh (YBT1518_27785).
  Acetaldehyde <=> Acetyl-CoA. Acetaldehyde + CoA + NAD+ <=> Acetyl-CoA + NADH + H+ (R00228, EC 1.2.1.10). Catalysed by acetaldehyde dehydrogenase / alcohol dehydrogenase: YBT1518_24310.
  Acetaldehyde <=> Acetate. Acetaldehyde + NAD+ + H2O <=> Acetate + NADH + H+ (R00710, EC 1.2.1.3). Catalysed by aldehyde dehydrogenase (NAD+): YBT1518_07440, YBT1518_15615, YBT1518_19495.
  Ethanol <=> Acetaldehyde. Ethanol + NAD+ <=> Acetaldehyde + NADH + H+ (R00754, EC 1.1.1.1). Catalysed by alcohol dehydrogenase: YBT1518_14255, YBT1518_19075; S-(hydroxymethyl)glutathione dehydrogenase / alcohol dehydrogenase: YBT1518_16995; acetaldehyde dehydrogenase / alcohol dehydrogenase: YBT1518_24310; alcohol dehydrogenase, propanol-preferring: YBT1518_12335.
  (R)-S-Lactoylglutathione => (R)-Lactate. (R)-S-Lactoylglutathione + H2O <=> Glutathione + (R)-Lactate (R01736, EC 3.1.2.6). Catalysed by hydroxyacylglutathione hydrolase: YBT1518_23525.
  Methylglyoxal <=> (S)-Lactaldehyde. (S)-Lactaldehyde + NADP+ <=> Methylglyoxal + NADPH + H+ (R02260, EC 1.1.1.283). Catalysed by methylglyoxal/glyoxal reductase: YBT1518_22680, YBT1518_00935, YBT1518_28135.
  (R)-S-Lactoylglutathione <=> Methylglyoxal. (R)-S-Lactoylglutathione <=> Glutathione + Methylglyoxal (R02530, EC 4.4.1.5). Catalysed by lactoylglutathione lyase: YBT1518_11655, YBT1518_16535, YBT1518_29360, YBT1518_17375, YBT1518_18105.

[Other genes on the map]
  YBT1518_27015: Glyoxylate reductase / Hydroxypyruvate reductase / 2-ketoaldonate reductase [K00090; EC 1.1.1.79, 1.1.1.81, 1.1.1.215]

The pathway described above: Pyruvate metabolism - Bacillus thuringiensis YBT-1518
KEGG pathway bthu00620
Class: Metabolism > Carbohydrate metabolism

[Modules complete in this genome]
  Phosphate acetyltransferase-acetate kinase pathway, acetyl-CoA => acetate (M00579)
  Pyruvate oxidation, pyruvate => acetyl-CoA (M00307)
